One subsystem of C3R12 (sirno/niche_expansion_data), a genome-scale metabolic model of an organism or community that the file does not name: 9 reactions and 1 gene.
The model file names no subsystems; reactions are grouped by the subsystem or pathway that their identifiers have in BiGG, VMH, KEGG or MetaCyc, so a group may be only a fragment of its pathway.

- 3 H+ + (S)-Methylmalonyl-CoA + 2 NADPH + Arachidic acid => CO2 + CoA + H2O + 2 NADP+ + Methyl behenic acid in the cytosol. FASm220, encoded by SEED_fig_6666666_304729_peg_571.
- 3 H+ + (S)-Methylmalonyl-CoA + 2 NADPH + Methyl behenic acid => CO2 + CoA + H2O + 2 NADP+ + Dimethyl lignoceric acid in the cytosol. FASm240, encoded by SEED_fig_6666666_304729_peg_571.
- 3 H+ + (S)-Methylmalonyl-CoA + 2 NADPH + Dimethyl lignoceric acid => CO2 + CoA + H2O + 2 NADP+ + Tri-methyl hexacosanoate in the cytosol. FASm260, encoded by SEED_fig_6666666_304729_peg_571.
- 3 H+ + (S)-Methylmalonyl-CoA + 2 NADPH + Tri-methyl hexacosanoate => CO2 + CoA + H2O + 2 NADP+ + Tetra-methyl octacosanoate in the cytosol. FASm280, encoded by SEED_fig_6666666_304729_peg_571.
- 2 H+ + 2 Tetra-methyl octacosanoate + Phthiocerol A => 2 H2O + Phthiocerol dimycocerosate A (Mtb) in the cytosol. PDIMAS, no gene assigned.
- 14 H+ + 2 Malonyl-CoA + 2 (S)-Methylmalonyl-CoA + 10 NADPH + Eicosanoyl-ACP (n-C20:0) => 2 CO2 + 4 CoA + 5 H2O + 10 NADP+ + Phthiocerol precursor bound ACP in the cytosol. PREPTHS, encoded by SEED_fig_6666666_304729_peg_571.
- H2O + Phthiocerol precursor bound ACP => Acyl carrier protein + H+ + Phthiocerol precursor in the cytosol. PREPHACPH, no gene assigned.
- H+ + Phthiocerol precursor => CO2 + Phthiodolone in the cytosol. PHTHDLS, no gene assigned.
- S-Adenosyl-L-methionine + NADPH + Phthiodolone => S-Adenosyl-L-homocysteine + NADP+ + Phthiocerol A in the cytosol. PHTHS, no gene assigned.

Subsystem: Membrane Metabolism